One subsystem of 2702.149 (emmamglass/bacterialvaginosis_interactions), a genome-scale metabolic model of Gardnerella vaginalis: 6 reactions and 10 genes.
The model file names no subsystems; reactions are grouped by the subsystem or pathway that their identifiers have in BiGG, VMH, KEGG or MetaCyc, so a group may be only a fragment of its pathway.
The model names genes by KEGG entries, such as vei:Veis_0353. These are probably homologs, not this organism's own genes.

reaction | equation | compartment | EC | gene rule | PMID
2-phenylacetamide amidohydrolase | 2-Phenylacetamide + H2O + H+ <=> NH3 + PACT | cytosol | 3.5.1.4 | vei:Veis_0353 or lagg:B0E33_10030 | -
Phenylacetate-Coa Ligase | PACT + ATP + CoA => Phenylacetyl-CoA + PPi + AMP + 2 H+ | cytosol | 6.2.1.30 | dalk:DSCA_28400 or dov:DSCO28_35770 or dwd:DSCW_47150 | -
Phenylalanine Transaminase | Phenylpyruvate + L-Glutamate <=> L-Phenylalanine + 2-Oxoglutarate | cytosol | 2.6.1.1, 2.6.1.5, 2.6.1.57 | gvh:HMPREF9231_0222 or gvh:HMPREF9231_1230 | -
N-Benzoylglycine amidohydrolase | Hippurate + H2O <=> Glycine + Benzoate | cytosol | 3.5.1.32 | spe:Spro_3206 | -
Phenylpyruvate keto-enol-isomerase | Phenylpyruvate <=> enol-Phenylpyruvate | cytosol | 5.3.2.1 | nop:Nos7524_1812 | -
Acetaldehyde Dehydrogenase (Acetylating) | NAD + CoA + Acetaldehyde <=> NADH + Acetyl-CoA + H+ | cytosol | 1.2.1.10 | gvg:HMPREF0421_21285 | -

Subsystem: Phenylalanine metabolism